384638.0 (lanl/friendlyNets): genome-scale metabolic model of [Bacteroides] pectinophilus
File 384638.0.xml in the GitHub repository lanl/friendlyNets.

The model has 942 reactions, 908 metabolites and 585 genes. Metabolites by compartment: cytosol 821, extracellular space 87.
The model file names no subsystems; reactions are grouped by the subsystem or pathway that their identifiers have in BiGG, VMH, KEGG or MetaCyc, so a group may be only a fragment of its pathway.

Subsystems (reactions, genes):
- Reactions with no subsystem: 211, 170
- Transport: 97, 65
- Exchange and demand reactions: 90, 0
- Purine metabolism: 57, 40
- Pyrimidine metabolism: 45, 33
- Porphyrin and chlorophyll metabolism: 32, 16
- Fatty acid biosynthesis: 24, 14
- Phenylalanine, tyrosine and tryptophan biosynthesis: 18, 16
- Cysteine and methionine metabolism: 17, 18
- Arginine and proline metabolism: 17, 17
- Glycine, serine and threonine metabolism: 17, 18
- Lysine biosynthesis: 14, 10
- Terpenoid backbone biosynthesis: 13, 7
- Nicotinate and nicotinamide metabolism: 12, 9
- Ubiquinone and other terpenoid-quinone biosynthesis: 12, 7
- Glycolysis / Gluconeogenesis: 11, 14
- Pentose and glucuronate interconversions: 11, 11
- Amino sugar and nucleotide sugar metabolism: 11, 10
- Alanine, aspartate and glutamate metabolism: 11, 24
- Pentose phosphate pathway: 11, 14
- Histidine metabolism: 10, 10
- One carbon pool by folate: 10, 9
- Valine, leucine and isoleucine biosynthesis: 10, 11
- biotin biosynthesis I: 10, 4
- Pantothenate and CoA biosynthesis: 9, 8
- Thiamine metabolism: 9, 7
- Lipopolysaccharide biosynthesis: 8, 9
- Peptidoglycan biosynthesis: 7, 5
- Fructose and mannose metabolism: 7, 6
- Citrate cycle (TCA cycle): 7, 8
- Propanoate metabolism: 7, 10
- Starch and sucrose metabolism: 6, 6
- Biotin metabolism: 6, 1
- Streptomycin biosynthesis: 5, 5
- Galactose metabolism: 5, 10
- Pyruvate metabolism: 5, 6
- Vitamin B6 metabolism: 5, 3
- Valine, leucine and isoleucine degradation: 4, 2
- Methane metabolism: 3, 3
- Glycerolipid metabolism: 3, 4
- Phenylalanine metabolism: 3, 10
- Folate biosynthesis: 3, 2
- Glycerophospholipid metabolism: 3, 1
- Carbon fixation in photosynthetic organisms: 3, 2
- Glyoxylate and dicarboxylate metabolism: 3, 9
- Sulfur metabolism: 3, 2
- ubiquinol-8 biosynthesis (eukaryotic): 3, 0
- glycine biosynthesis II: 3, 0
- Glutathione metabolism: 2, 4
- Lysine degradation: 2, 1
- Taurine and hypotaurine metabolism: 2, 2
- Riboflavin metabolism: 2, 1
- Phosphonate and phosphinate metabolism: 2, 2
- Nitrogen metabolism: 2, 1
- Butanoate metabolism: 2, 4
- D-Glutamine and D-glutamate metabolism: 2, 2
- ATP biosynthesis: 2, 18
- D-Alanine metabolism: 2, 2
- long-chain fatty acid activation: 2, 3
- enterobacterial common antigen biosynthesis: 2, 1
- superpathway of chorismate metabolism: 2, 0
- L-methionine biosynthesis I: 2, 0
- S-adenosyl-L-methionine cycle I: 1, 1
- (aminomethyl)phosphonate degradation: 1, 1
- 2-deoxy-D-glucose 6-phosphate degradation: 1, 2
- poly(ribitol phosphate) wall teichoic acid biosynthesis I (B. subtilis): 1, 1
- L-lysine biosynthesis I: 1, 1
- Aminoacyl-tRNA biosynthesis: 1, 1
- rubber biosynthesis: 1, 1
- glycerol degradation V: 1, 2
- superpathway of methylglyoxal degradation: 1, 1
- ophiobolin F biosynthesis: 1, 1
- 9-decynoate biosynthesis: 1, 3
- sedoheptulose bisphosphate bypass: 1, 2
- thiamine diphosphate biosynthesis I (E. coli): 1, 1
- thiazole biosynthesis II (aerobic bacteria): 1, 1
- methylerythritol phosphate pathway I: 1, 1
- UDP-N-acetyl-beta-L-fucosamine biosynthesis: 1, 1
- glycogen degradation I: 1, 2
- Tryptophan metabolism: 1, 0
- L-lysine degradation VII: 1, 0
- trehalose biosynthesis I: 1, 0
- pyridoxal 5'-phosphate biosynthesis II: 1, 0
- mixed acid fermentation: 1, 0
- L-cysteine degradation II: 1, 0

Biomass reaction biomass: 0.00719528 Siroheme + 0.00719528 Mn2+ + 0.00309563 Stearoyllipoteichoic acid (n=24), linked, unsubstituted + 0.00309563 Stearoyllipoteichoic acid (n=24), linked, glucose substituted + 0.0251172 phosphatidylethanolamine dioctadecanoyl + 0.00719528 Heme + 0.00309563 Stearoyllipoteichoic acid (n=24), linked, N-acetyl-D-glucosamine + 0.00309563 tcam + 0.00719528 Zn2+ + 0.00309563 Stearoyllipoteichoic acid (n=24), linked, D-alanine substituted + 0.00719528 Cl- + 0.00719528 2-Demethylmenaquinone 8 + 0.0116907 dGTP + 0.00719528 S-Adenosyl-L-methionine + 0.409331 Glycine + 0.176189 L-Phenylalanine + RNA transcription + Protein biosynthesis + 0.161028 L-Proline + 0.00719528 Calomide + 0.00719528 Tetrahydrofolate + 0.00719528 FAD + 0.0544956 L-Tryptophan + 0.0151845 TTP + 0.0424026 GTP + 0.00309563 glycerol teichoic acid (n=45), linked, unsubstituted + 0.11104 L-Tyrosine + 0.0251172 Phosphatidylglycerol dioctadecanoyl + 0.186842 L-Threonine + 0.267561 L-Alanine + 0.00719528 Sulfate + 0.0261242 CTP + 0.261005 L-Glutamine + 41.2914 ATP + 0.00719528 NADP + 0.056954 L-Cysteine + 0.00719528 Fe2+ + 0.00719528 BIOT + 0.193398 L-Arginine + 0.00719528 Putrescine + 0.34746 L-Leucine + 0.00719528 UDP-N-acetylglucosamine + 0.0251172 Stearoylcardiolipin (B. subtilis) + 0.00719528 CoA + 0.00719528 ACP + 0.00719528 Spermidine + 0.148326 L-Aspartate + 0.00719528 TPP + 0.00309563 glycerol teichoic acid (n=45), linked, D-ala substituted + 0.00719528 Mg + 0.00309563 Bactoprenyl diphosphate + 0.00719528 NAD + DNA replication + 0.261005 L-Glutamate + 0.00309563 Peptidoglycan polymer (n subunits) + 0.0151845 dATP + 0.00719528 FMN + 0.00719528 Ca2+ + 0.00719528 K+ + 0.216753 L-Serine + 0.00719528 GSH + 0.00719528 Menaquinone 8 + 0.307716 L-Valine + 0.148326 L-Asparagine + 41.257 H+ + 0.0819482 L-Histidine + 0.113498 L-Methionine + 0.0116907 dCTP + 0.00719528 Riboflavin + 0.270429 L-Isoleucine + 0.0282247 UTP + 0.00719528 5-Methyltetrahydrofolate + 0.00719528 fe3 + 0.323695 L-Lysine + 0.00719528 10-Formyltetrahydrofolate + 0.00309563 glycerol teichoic acid (n=45), linked, glucose substituted + 0.00719528 Ubiquinone-8 + 0.00719528 Co2+ + 0.00719528 Cu2+ + 0.00719528 Pyridoxal phosphate => Biomass + 0.00719528 Cobinamide + 41.2498 Phosphate + 0.00719528 apo-ACP + 0.00719528 Dimethylbenzimidazole + 41.257 ADP + 0.0123825 Peptidoglycan polymer (n-1 subunits) + 45.354 H2O + 0.184897 PPi